ftinit_iMiceBrain_prerefined (BaloniLab/iMiceBrain): Transport, peroxisomal
Organism: Mus musculus
82 reactions and 11 genes.

reaction | equation | compartment | EC | gene rule | PMID
ADRNCOAtx: Fatty acid intracellular transport | Adrenoyl Coenzyme A [cytoplasm] <=> Adrenoyl Coenzyme A [peroxisome] | several | - | - | -
AKGtp: AKG transporter  peroxisome | 2-Oxoglutarate [cytoplasm] <=> 2-Oxoglutarate [peroxisome] | several | - | - | -
AMPtp: AMP transporter, peroxisome | AMP [cytoplasm] <=> AMP [peroxisome] | several | - | - | -
ASPDxt: D-aspartate transport, peroxisomal | D-Aspartate [peroxisome] <=> D-Aspartate [cytoplasm] | several | - | - | -
ATPtx: ATP transporter, peroxisomal | ATP [cytoplasm] <=> ATP [peroxisome] | several | - | - | -
CO2tp: CO2 peroxisomal transport | CO2 [cytoplasm] <=> CO2 [peroxisome] | several | - | - | -
CRNtx: Carnitine transport peroxisome to mitochondria | 4,8-Dimethylnonanoyl Carnitine [peroxisome] <=> 4,8-Dimethylnonanoyl Carnitine [mitochondrion] | several | - | - | -
DGCHOLtx: Bile acid intracellular transport | Glycochenodeoxycholate [peroxisome] <=> Glycochenodeoxycholate [cytoplasm] | several | - | - | -
DHCHOLESTANATEtm: Lipid, flip-flop intracellular transport | 3Alpha,7Alpha-Dihydroxy-5Beta-Cholestanate [mitochondrion] <=> 3Alpha,7Alpha-Dihydroxy-5Beta-Cholestanate [peroxisome] | several | - | - | -
FORMCOAtx: Formyl coa transport | Formyl Coenzyme A [peroxisome] <=> Formyl Coenzyme A [cytoplasm] | several | - | - | -
FRDPtr: Lipid, flip-flop intracellular transport | Farnesyl Diphosphate [peroxisome] <=> Farnesyl Diphosphate [endoplasmic_reticulum] | several | - | - | -
GCHOLAtx: Bile acid intracellular transport | Glycocholate [peroxisome] <=> Glycocholate [cytoplasm] | several | - | - | -
GLYCLTtp: Glycolate transport, glyoxysome | Glycolate [cytoplasm] => Glycolate [peroxisome] | several | - | - | -
H2O2tp: Hydrogen peroxide transport via diffusion, glyoxysome | Hydrogen Peroxide [cytoplasm] <=> Hydrogen Peroxide [peroxisome] | several | - | - | -
HEXCCOAtx: Fatty acid intracellular transport | Hexacosanoyl Coenzyme A [cytoplasm] <=> Hexacosanoyl Coenzyme A [peroxisome] | several | - | - | -
HMGCOAtx: Hydroxymethylglutaryl-CoA reversible peroxisomal transport | Hydroxymethylglutaryl Coenzyme A [cytoplasm] <=> Hydroxymethylglutaryl Coenzyme A [peroxisome] | several | - | - | -
HPYRtp: Hydroxypyruate transport, peroxisomal | 3-Hydroxypyruvate [cytoplasm] <=> 3-Hydroxypyruvate [peroxisome] | several | - | - | -
HXANtx: Hypoxanthine diffusion in peroxisome | Hypoxanthine [cytoplasm] => Hypoxanthine [peroxisome] | several | - | - | -
NH4tp: Ammonia peroxisomal transport | Ammonium [cytoplasm] <=> Ammonium [peroxisome] | several | - | - | -
O2Stx: Superoxide anion transport via diffusion (peroxisome) | Superoxide [cytoplasm] <=> Superoxide [peroxisome] | several | - | - | -
O2tp: O2 transport glycosome | Oxygen [cytoplasm] <=> Oxygen [peroxisome] | several | - | - | -
OXAtp: Oxalate transport out of peroxisome | Oxalate [peroxisome] => Oxalate [cytoplasm] | several | - | - | -
PItx: Phosphate transporter, peroxisome | Orthophosphate [cytoplasm] <=> Orthophosphate [peroxisome] | several | - | - | -
PRISTCOAtx: Pristcoa peroxisomal transport | Pristanoyl Coenzyme A [peroxisome] <=> Pristanoyl Coenzyme A [cytoplasm] | several | - | - | -
PRISTtx: Prist peroxisomal transport | Pristanic Acid [peroxisome] <=> Pristanic Acid [cytoplasm] | several | - | - | -
SARCStp: Sarcosine transport (peroxisomal) | Sarcosine [cytoplasm] => Sarcosine [peroxisome] | several | - | - | -
SCP21x: Sterol carrier protein 2 | Phytanoyl Coenzyme A [cytoplasm] <=> Phytanoyl Coenzyme A [peroxisome] | several | - | Scp2 | -
SCP22x: Sterol carrier protein 2 | 4,8 Dimethylnonanoyl Coenzyme A [cytoplasm] <=> 4,8 Dimethylnonanoyl Coenzyme A [peroxisome] | several | - | Scp2 | -
SERtp: L-serine transport, peroxisomal | L-Serine [cytoplasm] <=> L-Serine [peroxisome] | several | - | - | -
SUCCtp: Succinate transporter, peroxisome | Succinate [cytoplasm] <=> Succinate [peroxisome] | several | - | - | -
TCHOLAtx: Bile acid intracellular transport | Taurocholic acid [peroxisome] <=> Taurocholic acid [cytoplasm] | several | - | - | -
TDCHOLAtx: Bile acid intracellular transport | Taurochenodeoxycholate [peroxisome] <=> Taurochenodeoxycholate [cytoplasm] | several | - | - | -
TETPENT6COAtx: Fatty acid intracellular transport | Tetracosa-6,9,12,15,18-All-Cis-Pentaenoyl Coenzyme A [cytoplasm] <=> Tetracosa-6,9,12,15,18-All-Cis-Pentaenoyl Coenzyme A [peroxisome] | several | - | - | -
THCHOLSTOICtm: Lipid, flip-flop intracellular transport | 3Alpha,7Alpha,12Alpha-Trihydroxy-5Beta-Cholestanoate [mitochondrion] <=> 3Alpha,7Alpha,12Alpha-Trihydroxy-5Beta-Cholestanoate [peroxisome] | several | - | - | -
THP2Ctp: 2,3,4,5-Tetrahydropyridine-2-carboxylate transport, peroxisomal | 1-Piperideine-6-Carboxylate [cytoplasm] <=> 1-Piperideine-6-Carboxylate [peroxisome] | several | - | - | -
URATEtx: Urate export from peroxisome | Urate [peroxisome] => Urate [cytoplasm] | several | - | - | -
r0934: Neurotransmitter:Sodium Symporter (NSS) TCDB:2.A.22.3.3 | Taurine [cytoplasm] => Taurine [peroxisome] | several | - | Slc6a6 | -
r0954: MCT 1 Transport reaction | (R)-Mevalonate [cytoplasm] <=> (R)-Mevalonate [peroxisome] | several | - | Slc16a1 | -
r1012: Postulated transport reaction | ATP [endoplasmic_reticulum] + H2O [endoplasmic_reticulum] + 3Alpha,7Alpha-Dihydroxy-5Beta-Cholestanoyl Coenzyme A [endoplasmic_reticulum] => 3Alpha,7Alpha-Dihydroxy-5Beta-Cholestanoyl Coenzyme A [peroxisome] + ADP [endoplasmic_reticulum] + H+ [endoplasmic_reticulum] + Orthophosphate [endoplasmic_reticulum] | several | - | - | -
r2497: ATP-binding Cassette (ABC) TCDB:3.A.1.203.3 | H2O [cytoplasm] + ATP [cytoplasm] + Arachidonate [cytoplasm] => ADP [cytoplasm] + H+ [cytoplasm] + Orthophosphate [cytoplasm] + Arachidonate [peroxisome] | several | - | Abcd1 | -
r2499: ATP-binding Cassette (ABC) TCDB:3.A.1.203.3 | H2O [cytoplasm] + ATP [cytoplasm] + Propanoyl Coenzyme A [cytoplasm] => ADP [cytoplasm] + H+ [cytoplasm] + Orthophosphate [cytoplasm] + Propanoyl Coenzyme A [peroxisome] | several | - | Abcd1 | -
r2501: ATP-binding Cassette (ABC) TCDB:3.A.1.203.3 | H2O [cytoplasm] + ATP [cytoplasm] + Choloyl Coenzyme A [cytoplasm] => ADP [cytoplasm] + H+ [cytoplasm] + Orthophosphate [cytoplasm] + Choloyl Coenzyme A [peroxisome] | several | - | Abcd1 | -
r2502: ATP-binding Cassette (ABC) TCDB:3.A.1.203.3 | H2O [cytoplasm] + ATP [cytoplasm] + Linoleic Coenzyme A [cytoplasm] => ADP [cytoplasm] + H+ [cytoplasm] + Orthophosphate [cytoplasm] + Linoleic Coenzyme A [peroxisome] | several | - | Abcd1 | -
r2503: ATP-binding Cassette (ABC) TCDB:3.A.1.203.3 | H2O [cytoplasm] + ATP [cytoplasm] + Arachidonoyl Coenzyme A [cytoplasm] => ADP [cytoplasm] + H+ [cytoplasm] + Orthophosphate [cytoplasm] + Arachidonoyl Coenzyme A [peroxisome] | several | - | Abcd1 | -
r2516: Major Facilitator(MFS) TCDB:2.A.1.13.1 | H+ [peroxisome] + (S)-Lactate [peroxisome] <=> H+ [cytoplasm] + (S)-Lactate [cytoplasm] | several | - | Slc16a1 | -
FA160COAabcp_1: Fatty acyl-CoA peroxisomal transport via ABC system (16:0) | H2O [cytoplasm] + ATP [cytoplasm] + Palmitoyl Coenzyme A (N-C16:0 Coenzyme A) [cytoplasm] => ADP [cytoplasm] + H+ [cytoplasm] + Orthophosphate [cytoplasm] + Palmitoyl Coenzyme A (N-C16:0 Coenzyme A) [peroxisome] | several | - | Abcd1 | -
ACRNtp: Acetylcarnitine transport out of peroxisome | O-Acetylcarnitine [peroxisome] <=> O-Acetylcarnitine [cytoplasm] | several | - | Slc25a20 | -
C9BRxtc: Transport of dimethylnonanoylcarnitine from peroxisomes to cytosol | 4,8-Dimethylnonanoyl Carnitine [peroxisome] <=> 4,8-Dimethylnonanoyl Carnitine [cytoplasm] | several | - | Slc25a20 | -
DOCOSCOAtxc: Transport of behenoylcoa into peroxisomes | H2O [cytoplasm] + ATP [cytoplasm] + Docosanoyl Coenzyme A [cytoplasm] => ADP [cytoplasm] + H+ [cytoplasm] + Orthophosphate [cytoplasm] + Docosanoyl Coenzyme A [peroxisome] | several | - | Abcd1 and Abcd2 | -
LGNCCOAtcx_1: Transport of Lignocericyl Coenzyme A from Cytosol to Peroxisome. | H2O [cytoplasm] + ATP [cytoplasm] + Tetracosanoyl Coenzyme A [cytoplasm] => ADP [cytoplasm] + H+ [cytoplasm] + Orthophosphate [cytoplasm] + Tetracosanoyl Coenzyme A [peroxisome] | several | - | Abcd1 and Abcd2 | -
STCOATxc: Transport of Stearoyl-CoA from cytosol to peroxisomes | H2O [cytoplasm] + ATP [cytoplasm] + Stearoyl Coenzyme A (N-C18:0 Coenzyme A) [cytoplasm] => ADP [cytoplasm] + H+ [cytoplasm] + Orthophosphate [cytoplasm] + Stearoyl Coenzyme A (N-C18:0 Coenzyme A) [peroxisome] | several | - | Abcd1 | -
STRDNCCOAtxc: Transport of stearidonylcoa into peroxisomes. | H2O [cytoplasm] + ATP [cytoplasm] + Stearidonoyl Coenzyme A [cytoplasm] => ADP [cytoplasm] + H+ [cytoplasm] + Orthophosphate [cytoplasm] + Stearidonoyl Coenzyme A [peroxisome] | several | - | Abcd1 | -
LACLt: Lactate transport | (S)-Lactate [peroxisome] => (S)-Lactate [cytoplasm] | several | - | - | -
C03990tx: Transport of Lithocholate, Intracellular | Lithocholate [peroxisome] <=> Lithocholate [cytoplasm] | several | - | - | -
LPIPECOLtx: Transport of L-Pipecolic Acid by Sodium Symport, Intracellular | Sodium [cytoplasm] + L-Pipecolic Acid [cytoplasm] <=> L-Pipecolic Acid [peroxisome] + Sodium [peroxisome] | several | - | - | -
C02592tx: Transprot of Taurolithocholate, Peroxisomal | Taurolithocholate [cytoplasm] <=> Taurolithocholate [peroxisome] | several | - | - | -
5G2OXPTtx: Transport of 5-Guanidino-2-Oxopentanoic Acid, Peroxisomal | 5-Guanidino-2-Oxopentanoic Acid [peroxisome] <=> 5-Guanidino-2-Oxopentanoic Acid [cytoplasm] | several | - | - | -
5A2OPNTNtx: Transport of 5-Amino-2-Oxopentanoic Acid, Peroxisome | 5-Amino-2-Oxopentanoic Acid [peroxisome] <=> 5-Amino-2-Oxopentanoic Acid [cytoplasm] | several | - | - | -
ARG_Dtx: Transport of D-Arginine, Peroxisome | D-Arginine [cytoplasm] <=> D-Arginine [peroxisome] | several | - | - | -
HMR_1104: HMR 1104 | Leukotriene B4 [cytoplasm] <=> Leukotriene B4 [peroxisome] | several | - | - | -
HMR_1135: HMR 1135 | W-Carboxy Leukotriene B4 [cytoplasm] <=> W-Carboxy Leukotriene B4 [peroxisome] | several | - | - | -
HMR_1242: HMR 1242 | 20-COOH-10,11-Dihydro-Leukotriene B4 [cytoplasm] <=> 20-COOH-10,11-Dihydro-Leukotriene B4 [peroxisome] | several | - | - | -
HMR_1283: HMR 1283 | 10,11-Dihydro-12-Epi-Leukotriene B4 [cytoplasm] <=> 10,11-Dihydro-12-Epi-Leukotriene B4 [peroxisome] | several | - | - | -
HMR_1629: 7Alpha-Hydroxycholest-4-En-3-One 12Alpha-Hydroxylase | (25R)-3Alpha,7Alpha,12Alpha-Trihydroxy-5Beta-Cholestan-26-Oyl Coenzyme A [cytoplasm] <=> (25R)-3Alpha,7Alpha,12Alpha-Trihydroxy-5Beta-Cholestan-26-Oyl Coenzyme A [peroxisome] | several | - | Cyp8b1 | -
HMR_1665: Cholate Coenzyme A Ligase | Cholate [peroxisome] => Cholate [cytoplasm] | several | - | Slc27a5 or Slc27a2 | -
HMR_1758: HMR 1758 | 25(R)Tetrahca Coenzyme A [cytoplasm] => 25(R)Tetrahca Coenzyme A [peroxisome] | several | - | - | -
HMR_1759: HMR 1759 | 3,7,24Thca Coenzyme A [cytoplasm] => 3,7,24Thca Coenzyme A [peroxisome] | several | - | - | -
HMR_3018: HMR 3018 | Tricosanoyl Coenzyme A [cytoplasm] <=> Tricosanoyl Coenzyme A [peroxisome] | several | - | Abcd1 | -
HMR_3021: HMR 3021 | 12Z,15Z,18Z,21Z-Tetracosatetraenoyl Coenzyme A [cytoplasm] <=> 12Z,15Z,18Z,21Z-Tetracosatetraenoyl Coenzyme A [peroxisome] | several | - | Abcd1 | -
HMR_3867: HMR 3867 | Formaldehyde [cytoplasm] <=> Formaldehyde [peroxisome] | several | - | - | -
HMR_9179: HMR 9179 | D-Ornithine [cytoplasm] <=> D-Ornithine [peroxisome] | several | - | - | -
ACtp: Acetate transport  peroxisomal | Acetate [cytoplasm] <=> Acetate [peroxisome] | several | - | - | -
HMR_9680: HMR 9680 | Oxaloacetate [peroxisome] <=> Oxaloacetate [cytoplasm] | several | - | - | -
CRNCARtp: Carnitine acetylcarnitine carrier  peroxisomal | L-Carnitine [cytoplasm] + O-Acetylcarnitine [peroxisome] => O-Acetylcarnitine [cytoplasm] + L-Carnitine [peroxisome] | several | - | Crat | -
r0999: Facilitated diffusion | L-Carnitine [cytoplasm] + L-Palmitoylcarnitine [peroxisome] <=> L-Palmitoylcarnitine [cytoplasm] + L-Carnitine [peroxisome] | several | - | - | -
r1006: Facilitated diffusion | L-Carnitine [peroxisome] + Malonyl-Carnitin [cytoplasm] => L-Carnitine [cytoplasm] + Malonyl-Carnitin [peroxisome] | several | - | - | -
r1003: Facilitated diffusion | L-Carnitine [cytoplasm] + Linoleyl Carnitine [peroxisome] => L-Carnitine [peroxisome] + Linoleyl Carnitine [cytoplasm] | several | - | - | -
C4x: Esterification of Butyrylcoa to Butyrylcarnitine for Transport | L-Carnitine + Butanoyl Coenzyme A <=> CoA + Butyryl Carnitine | peroxisome | - | Crot | -
C4tcx: Transport of Bytyrylcarnitine from Peroxisomes | Butyryl Carnitine [peroxisome] <=> Butyryl Carnitine [cytoplasm] | several | - | Slc25a20 | -
C6COAt: Esterification of Of Hexanoylcoa for Transport into Cytosol | L-Carnitine + Hexanoyl Coenzyme A (N-C6:0Coenzyme A) <=> CoA + Hexanoyl Carnitine | peroxisome | - | Crot | -
C6CRNtcx: Transport of Hexanoylcarnitine into Cytosol | Hexanoyl Carnitine [peroxisome] <=> Hexanoyl Carnitine [cytoplasm] | several | - | Slc25a20 | -
r1007: Facilitated diffusion | L-Carnitine [cytoplasm] + C20:4 Carnitine [endoplasmic_reticulum] <=> C20:4 Carnitine [cytoplasm] + L-Carnitine [endoplasmic_reticulum] | several | - | - | -